Pathway: Nitrotoluene degradation - Salmonella enterica subsp. enterica serovar Typhimurium 798
KEGG pathway sef00633
Organism: Salmonella enterica subsp. enterica serovar Typhimurium 798 (Prokaryotes > Bacteria > Enterobacteria > Salmonella)
The steps and any description are KEGG's general ones. This genome's genes are matched to them by orthology.
Class: Metabolism > Xenobiotics biodegradation and metabolism

[Reactions]
- Trinitrotoluene => 4-Hydroxylamino-2,6-dinitrotoluene. Trinitrotoluene + 2 NADPH + 2 H+ <=> 4-Hydroxylamino-2,6-dinitrotoluene + 2 NADP+ + H2O (R08014, EC 1.-.-.-). Catalysed by nitroreductase / dihydropteridine reductase: nfnB (UMN798_0627); N-ethylmaleimide reductase: nemA (UMN798_1494).
- 2,4-Diamino-6-nitrotoluene <=> 2,4-Diamino-6-hydroxylaminotoluene (R08034, EC 1.12.99.6). Catalysed by hydrogenase large subunit: hyaB2 (UMN798_1607), UMN798_1881, hybC (UMN798_3422); hydrogenase small subunit: hyaA2 (UMN798_1608), hyaA (UMN798_1880), hyb0 (UMN798_3425).
- Trinitrotoluene => 4-Hydroxylamino-2,6-dinitrotoluene. Trinitrotoluene + 2 NADH + 2 H+ <=> 4-Hydroxylamino-2,6-dinitrotoluene + 2 NAD+ + H2O (R08017, EC 1.-.-.-). Catalysed by nitroreductase / dihydropteridine reductase: nfnB; N-ethylmaleimide reductase: nemA.
- Trinitrotoluene => 2-Hydroxylamino-4,6-dinitrotoluene. Trinitrotoluene + 2 NADH + 2 H+ <=> 2-Hydroxylamino-4,6-dinitrotoluene + 2 NAD+ + H2O (R08042, EC 1.-.-.-). Catalysed by nitroreductase / dihydropteridine reductase: nfnB; N-ethylmaleimide reductase: nemA.
